AGORA2 Escherichia coli KTE17: Ubiquinone and other terpenoid-quinone biosynthesis
Organism: Escherichia coli KTE17
28 reactions and 17 genes.

1. oxidoreductase (2OMMBOX), EC 1.14.13.-
   2-Octaprenyl-3-methyl-6-methoxy-1,4-benzoquinone + NADPH + O2 → H2O + NADP+ + 2-Octaprenyl-3-methyl-5-hydroxy-6-methoxy-1,4-benzoquinone  (cytosol)
   Genes: 1169336.3.1243_16.peg

2. 3-demethylubiquinone-9 3-o-methyltransferase (DMQMT2), EC 2.1.1.64
   S-Adenosyl-L-methionine + 2-Octaprenyl-3-methyl-5-hydroxy-6-methoxy-1,4-benzoquinone ⇌ S-Adenosyl-L-homocysteine + Ubiquinone-8  (cytosol)
   Genes: 1169336.3.2794_11.peg or 1169336.3.2794_11.peg

3. S-adenosylmethione,2-demthylmenaquinone methyltransferase (menaquinone 7) (AMMQT72)
   S-Adenosyl-L-homocysteine + Menaquinol 7 + NADP+ → 2-Demethylmenaquinone 7 + S-Adenosyl-L-methionine + NADPH  (cytosol)

4. 1,4-dihydroxy-2-naphthoate polyprenyltransferase (DHNAOT7), EC 2.5.1.74
   2-Demethylmenaquinone 7 + CO2 + NADH + Diphosphate → 1,4-Dihydroxy-2-naphthoate + all-trans-Heptaprenyl diphosphate + NAD+  (cytosol)

5. 1,4-dihydroxy-2-naphthoate octaprenyltransferase (DHNAOT)
   1,4-Dihydroxy-2-naphthoate + all-trans-Octaprenyl diphosphate → 2-Demethylmenaquinone 8 + CO2 + H+ + Diphosphate  (cytosol)
   Genes: 1169336.3.4580.peg

6. S-adenosylmethione:2-demthylmenaquinone methyltransferase (menaquinone 8) (AMMQT8r)
   2-Demethylmenaquinone 8 + S-Adenosyl-L-methionine ⇌ S-Adenosyl-L-homocysteine + H+ + Menaquinone 8  (cytosol)
   Genes: 1169336.3.4484.peg

7. 1,4-dihydroxy-2-naphthoate octaprenyltransferase (DHNAOT4), EC 2.5.1.74
   1,4-Dihydroxy-2-naphthoate + H+ + all-trans-Octaprenyl diphosphate → 2-Demethylmenaquinol 8 + CO2 + Diphosphate  (cytosol)

8. S-adenosylmethione:2-demthylmenaquinole methyltransferase (menaquinone 8) (AMMQLT8), EC 2.1.1.163
   2-Demethylmenaquinol 8 + S-Adenosyl-L-methionine → S-Adenosyl-L-homocysteine + H+ + Menaquinol 8  (cytosol)

9. 3-Dimethylubiquinonol 3-methyltransferase (DMQMT), EC 2.1.1.64
   2-Octaprenyl-3-methyl-5-hydroxy-6-methoxy-1,4-benzoquinol + S-Adenosyl-L-methionine → S-Adenosyl-L-homocysteine + H+ + Ubiquinol-8  (cytosol)

10. 2-octaprenyl-6-hydroxyphenol methylase (OHPHM), EC 2.1.1.222, 2.1.1.64
   2-Octaprenyl-6-hydroxyphenol + S-Adenosyl-L-methionine → 2-Octaprenyl-6-methoxyphenol + S-Adenosyl-L-homocysteine + H+  (cytosol)
   Genes: 1169336.3.2794_11.peg or 1169336.3.2794_11.peg

11. 2-octaprenyl-6-methoxyphenol hydroxylase (2OMPHH), EC 1.14.13.-
   2-Octaprenyl-6-methoxyphenol + O2 → 2-Octaprenyl-6-methoxy-1,4-benzoquinone + H2O  (cytosol)
   Genes: 1169336.3.3475.peg

12. 2-octaprenyl-6-methoxyphenol hydroxylase (anaerobic) (OMPHHX3), EC 1.14.13.-
   2-Octaprenyl-6-methoxyphenol + 2 ATP + 3 H2O + NAD+ → 2-Octaprenyl-6-methoxy-1,4-benzoquinol + 2 ADP + 3 H+ + NADH + 2 phosphate  (cytosol)

13. 2-Octaprenyl-6-methoxy-benzoquinol methylase (OMBZLM), EC 2.1.1.201
   2-Octaprenyl-6-methoxy-1,4-benzoquinol + S-Adenosyl-L-methionine → 2-Octaprenyl-3-methyl-6-methoxy- 1,4-benzoquinol + S-Adenosyl-L-homocysteine + H+  (cytosol)

14. 2-Octaprenyl-3-methyl-6-methoxy-1,4-benzoquinol hydroxylase (anaerobic) (OMMBLHX3), EC 1.14.13.-
   2-Octaprenyl-3-methyl-6-methoxy- 1,4-benzoquinol + 2 ATP + 3 H2O + NAD+ → 2-Octaprenyl-3-methyl-5-hydroxy-6-methoxy-1,4-benzoquinol + 2 ADP + 3 H+ + NADH + 2 phosphate  (cytosol)

15. Chorismate pyruvate lyase (CHRPL), EC 4.1.3.40
   chorismate → 4-hydroxybenzoate + Pyruvate  (cytosol)
   Genes: 1169336.3.219_1.peg

16. Hydroxybenzoate octaprenyltransferase (HBZOPT), EC 2.5.1.39
   4-hydroxybenzoate + all-trans-Octaprenyl diphosphate → 3-Octaprenyl-4-hydroxybenzoate + Diphosphate  (cytosol)
   Genes: 1169336.3.220_4.peg

17. Octaprenyl-hydroxybenzoate decarboxylase (OPHBDC), EC 4.1.1.-
   3-Octaprenyl-4-hydroxybenzoate + H+ → 2-Octaprenylphenol + CO2  (cytosol)
   Genes: 1169336.3.4492_6.peg

18. R04987 (NOPHMO), EC 1.14.13.-
   2-Octaprenylphenol + H+ + NADPH + O2 → 2-Octaprenyl-6-hydroxyphenol + H2O + NADP+  (cytosol)
   Genes: 1169336.3.3474.peg

19. 2-Octaprenylphenol hydroxylase (anaerobic) (OPHHX3)
   2-Octaprenylphenol + 2 ATP + 3 H2O + NAD+ → 2-Octaprenyl-6-hydroxyphenol + 2 ADP + 3 H+ + NADH + 2 phosphate  (cytosol)

20. 2 succinyl 6 hydroxy 2 4 cyclohexadiene 1 carboxylate synthase (2S6HCC), EC 4.2.99.20, 2.2.1.9
   2-Oxoglutarate + H+ + Isochorismate ⇌ 2-Succinyl-6-hydroxy-2,4-cyclohexadiene-1-carboxylate + CO2 + Pyruvate  (cytosol)

21. O-succinylbenzoate-CoA synthase (SUCBZS), EC 4.2.1.-
   2-Succinyl-6-hydroxy-2,4-cyclohexadiene-1-carboxylate → H2O + o-Succinylbenzoate  (cytosol)
   Genes: 1169336.3.2825.peg

22. o-succinylbenzoate-CoA ligase (SUCBZL), EC 6.2.1.26
   ATP + CoA + o-Succinylbenzoate → AMP + Diphosphate + O-Succinylbenzoyl-CoA  (cytosol)
   Genes: 1169336.3.2824.peg

23. 1,4-dihydroxy-2-naphthoyl-CoA synthase (DHNAS)
   H+ + O-Succinylbenzoyl-CoA → 1,4-Dihydroxy-2-naphthoyl-CoA + H2O  (cytosol)
   Genes: WE1_RS09230

24. 1,4-dihydroxy-2-naphthoyl-CoA hydrolase (NCOAH)
   1,4-Dihydroxy-2-naphthoyl-CoA + H2O → CoA + 1,4-Dihydroxy-2-naphthoate + H+  (cytosol)
   Genes: 1169336.3.2199.peg

25. naphthoate synthase (NPHS), EC 4.1.3.36
   O-Succinylbenzoyl-CoA → CoA + 1,4-Dihydroxy-2-naphthoate  (cytosol)
   Genes: 1169336.3.2826.peg

26. isochorismate synthase (ICHORS), EC 5.4.99.6
   chorismate ⇌ Isochorismate  (cytosol)
   Genes: 1169336.3.2829.peg

27. 2-succinyl-5-enolpyruvyl-6-hydroxy-3-cyclohexene-1-carboxylic-acid synthase (SEPHCHS), EC 2.2.1.9
   2-Oxoglutarate + H+ + Isochorismate → 2-Succinyl-5-enolpyruvyl-6-hydroxy-3-cyclohexene-1-carboxylate + CO2  (cytosol)
   Genes: 1169336.3.2828.peg

28. 2-succinyl-6-hydroxy-2,4-cyclohexadiene-1-carboxylate synthase (SHCHCS3), EC 4.2.99.20
   2-Succinyl-5-enolpyruvyl-6-hydroxy-3-cyclohexene-1-carboxylate → 2-Succinyl-6-hydroxy-2,4-cyclohexadiene-1-carboxylate + Pyruvate  (cytosol)
   Genes: 1169336.3.2827.peg

Genes: 1169336.3.1243_16.peg, 1169336.3.3475.peg, 1169336.3.4484.peg, 1169336.3.219_1.peg, 1169336.3.4580.peg, WE1_RS09230, 1169336.3.2794_11.peg, 1169336.3.220_4.peg, 1169336.3.2829.peg, 1169336.3.2199.peg, 1169336.3.3474.peg, 1169336.3.2826.peg, 1169336.3.4492_6.peg, 1169336.3.2828.peg, 1169336.3.2827.peg, 1169336.3.2824.peg, 1169336.3.2825.peg